One subsystem of AGORA2 Escherichia coli p0305293 11, a genome-scale metabolic model of Escherichia coli p0305293 11, version 2.01: 9 reactions and 8 genes.

1. (S)-3-Hydroxybutanoyl-coa[c] 3-epimerase, EC 5.1.2.3
   (S)-3-hydroxybutanoyl-CoA(4-) <-> (R)-3-hydroxybutanoyl-CoA(4-)  (cytosol)
   Genes: ECP030529311_RS22640 or ECP030529311_RS14710
   MetaNetX MNXR6494

2. Acetyl-CoA:acetoacetyl-CoA transferase, reversible, EC 2.8.3.8
   Acetoacetyl-CoA + Acetate <-> Acetoacetate + Acetyl-CoA  (cytosol)
   Genes: ECP030529311_RS11440 and ECP030529311_RS11440
   MetaNetX MNXR340

3. (R)-3-Hydroxybutanoate:NAD+ oxidoreductase, EC 1.1.1.30
   (R)-3-hydroxybutyrate + NAD+ <-> Acetoacetate + H+ + NADH  (cytosol)
   Genes: ECP030529311_RS16540
   MetaNetX MNXR943

4. Acetyl-CoA:butyrate-CoA transferase, reversible, EC 2.8.3.8
   Acetate + Butanoyl-CoA <-> Acetyl-CoA + Butyrate  (cytosol)
   Genes: ECP030529311_RS11440 and ECP030529311_RS11440
   MetaNetX MNXR980

5. glutaryl-CoA dehydrogenase, EC 1.3.8.6
   FAD + glutaryl-CoA(5-) + H+ -> crotonoyl-CoA(4-) + CO2 + FADH2  (cytosol)
   MetaNetX MNXR83034

6. acyl-CoA dehydrogenase (butanoyl-CoA), EC 1.3.8.1
   crotonoyl-CoA(4-) + H+ + NADH <-> Butanoyl-CoA + NAD+  (cytosol)
   Genes: ECP030529311_RS03090
   MetaNetX MNXR410

7. malate decarboxylating oxidoreductase (decarboxylating), EC 1.1.1.83
   D-Malate + NAD+ -> CO2 + NADH + Pyruvate  (cytosol)
   Genes: ECP030529311_RS12010 and ECP030529311_RS12010
   MetaNetX MNXR3382

8. succinate-semialdehyde dehydrogenase (NAD), reversible, EC 1.2.1.16, 1.2.1.24
   H2O + NAD+ + Succinic semialdehyde <-> 2 H+ + NADH + Succinate  (cytosol)
   Genes: ECP030529311_RS10625
   MetaNetX MNXR4909

9. succinate-semialdehyde dehydrogenase (NADP), reversible, EC 1.2.1.16
   H2O + NADP+ + Succinic semialdehyde <-> 2 H+ + NADPH + Succinate  (cytosol)
   Genes: ECP030529311_RS16120
   MetaNetX MNXR4910

Genes: ECP030529311_RS22640, ECP030529311_RS14710, ECP030529311_RS11440, ECP030529311_RS03090, ECP030529311_RS16540, ECP030529311_RS12010, ECP030529311_RS10625, ECP030529311_RS16120

Subsystem: Butanoate metabolism